One subsystem of blankName (saracardoso/Metabolic_Models), a genome-scale metabolic model of Homo sapiens: 37 reactions and 46 genes.

1. MAR04239, EC 1.2.4.2
   2-oxoadipate + CoA + NAD+ => CO2 + glutaryl-CoA + NADH  (mitochondria)
   Genes: DLD and OGDH and DLST
   Evidence: PMID 10676873

2. Acyl Coenzyme A Dehydrogenase for Glutaryl Coenzyme A, Forming Trans-Delta-2-Glutaryl Coenzyme A
   FAD + glutaryl-CoA => FADH2 + Trans-Delta-2-Glutaryl Coenzyme A  (mitochondria)
   Evidence: PMID 16573641, 18348873, 16111821

3. Acyl Coenzyme A Dehydrogenase for Glutaryl Coenzyme A, Forming 3-Hydroxy-Glutaryl Coenzyme A
   H2O + Trans-Delta-2-Glutaryl Coenzyme A => 3-Hydroxy-Glutaryl Coenzyme A  (mitochondria)
   Evidence: PMID 16573641, 18348873, 16111821

4. Formation of 3-Hydroxy-Glutarate
   H2O + 3-Hydroxy-Glutaryl Coenzyme A => CoA + H+ + 3-Hydroxy-Glutarate  (mitochondria)
   Evidence: PMID 16573641, 18348873, 16111821

5. Formation of Glutaconyl Coenzyme A
   FAD + glutaryl-CoA => FADH2 + Glutaconyl Coenzyme A  (mitochondria)
   Evidence: PMID 16573641, 18348873, 16111821, 15922108 Closed in the default model.

6. Formation of Glutaconic Acid
   H2O + Glutaconyl Coenzyme A => CoA + H+ + Glutaconate  (mitochondria)
   Evidence: PMID 16573641, 18348873, 16111821, 15922108 Closed in the default model.

7. MAR04596, EC 2.6.1.39
   2-oxoadipate + glutamate <=> AKG + L-2-aminoadipate  (cytosol)
   Genes: AADAT
   Evidence: PMID 8087205

8. MAR06979, EC 1.14.11.8
   AKG + N6,N6,N6-trimethyl-L-lysine + O2 => 3-hydroxy-N6,N6,N6-trimethyl-L-lysine + CO2 + succinate  (cytosol)
   Genes: TMLHE

9. MAR06980, EC 2.1.2.1
   3-hydroxy-N6,N6,N6-trimethyl-L-lysine + H+ => 4-trimethylammoniobutanal + glycine  (cytosol)
   Genes: SHMT2

10. MAR06981, EC 1.2.1.47
   4-trimethylammoniobutanal + H2O + NAD+ => gamma-butyrobetaine + 2 H+ + NADH  (cytosol)
   Genes: ALDH9A1

11. MAR06982, EC 1.4.11.1
   AKG + gamma-butyrobetaine + O2 => CO2 + L-carnitine + succinate  (cytosol)
   Genes: BBOX1 Closed in the default model.

12. MAR04599, EC 1.2.4.2
   2-oxoadipate + H+ + lipoamide => CO2 + S-glutaryldihydrolipoamide  (mitochondria)
   Genes: OGDH or DHTKD1 or OGDHL
   Evidence: PMID 10676873 Closed in the default model.

13. MAR06415, EC 2.3.1.61
   CoA + S-glutaryldihydrolipoamide => dihydrolipoamide + glutaryl-CoA  (mitochondria)
   Genes: DLST
   Evidence: PMID 9620315 Closed in the default model.

14. MAR04740, EC 1.14.17.1
   1-piperideine-6-carboxylate + H+ + H2O => 2-aminoadipate 6-semialdehyde  (cytosol)
   Evidence: PMID 3443096, 3443096, 7759508, 7759508, 9763470, 3443096, 7759508, 3443096, 9763470, 7759508, 3443096, 9763470, 7759508, 9763470, 3443096, 9763470, 7759508, 3443096, 3443096, 9763470, 7759508, 9763470, 7759508, 3443096, 9763470, 7759508, 3443096, 9763470, 7759508, 9763470 Closed in the default model.

15. MAR04737, EC 1.2.1.31
   2-aminoadipate 6-semialdehyde + H2O + NAD+ => 2 H+ + L-2-aminoadipate + NADH  (cytosol)
   Genes: ALDH7A1
   Evidence: PMID 2160277

16. MAR08017
   H2O + lysine + O2 => 6-amino-2-oxohexanoate + H+ + H2O2 + NH3  (peroxisome)

17. MAR08018
   6-amino-2-oxohexanoate => delta1-piperideine-2-carboxylate + H2O  (peroxisome)

18. MAR08019
   delta1-piperideine-2-carboxylate + H+ + NADH => L-pipecolate + NAD+  (peroxisome)

19. MAR08021, EC 1.5.3.1, 1.5.3.7
   L-pipecolate + O2 => 1-piperideine-6-carboxylate + H+ + H2O2  (peroxisome)
   Genes: PIPOX Closed in the default model.

20. MAR08025, EC 2.1.1.43
   [protein]-L-lysine + SAM => H+ + histone-N6-methyl-L-lysine + SAH  (nucleus)
   Genes: (KMT2C and KMT2B) or (KMT2C and KMT2D) or KMT2E or SETD1A or SUV39H1 or DOT1L or EZH2 or EZH1 or NSD2 or KMT5B or ASH1L or KMT2A or KMT5C or SETDB2 or SETD1B or SETDB1 or SETD7 or NSD3 or SUV39H2 or NSD1 or SETMAR or EHMT1 or SETD2 or KMT5A or EHMT2

21. MAR08026, EC 2.1.1.43
   histone-N6-methyl-L-lysine + SAM => [protein]-N6,N6-dimethyl-L-lysine + H+ + SAH  (nucleus)
   Genes: (KMT2C and KMT2B) or (KMT2C and KMT2D) or KMT2E or SETD1A or SUV39H1 or DOT1L or EZH2 or EZH1 or NSD2 or KMT5B or ASH1L or KMT2A or KMT5C or SETDB2 or SETD1B or SETDB1 or SETD7 or NSD3 or SUV39H2 or NSD1 or SETMAR or EHMT1 or SETD2 or KMT5A or EHMT2

22. MAR08027, EC 2.1.1.43
   [protein]-N6,N6-dimethyl-L-lysine + SAM => [protein]-N6,N6,N6-trimethyl-L-lysine + H+ + SAH  (nucleus)
   Genes: (KMT2C and KMT2B) or (KMT2C and KMT2D) or KMT2E or SETD1A or SUV39H1 or DOT1L or EZH2 or EZH1 or NSD2 or KMT5B or ASH1L or KMT2A or KMT5C or SETDB2 or SETD1B or SETDB1 or SETD7 or NSD3 or SUV39H2 or NSD1 or SETMAR or EHMT1 or SETD2 or KMT5A or EHMT2

23. MAR08029, EC 3.4.21.89, 3.4.-.-
   [protein]-N6,N6,N6-trimethyl-L-lysine + H2O => H+ + N6,N6,N6-trimethyl-L-lysine + [protein]  (endoplasmic reticulum)
   Genes: SPCS1 and SPCS2 and SPCS3 and SEC11A and SEC11C

24. Hydroxylation of 2-Oxoadipate, EC 1.1.1.172
   2-oxoadipate + H+ + NADH => NAD+ + 2-Hydroxyadipic Acid  (cytosol)
   Evidence: PMID 21962087 Closed in the default model.

25. Hydrolysis of Acetyl-Lysine, EC 3.5.1.17
   H2O + Acetyl-L-Lysine => acetate + lysine  (cytosol)
   Evidence: PMID 21962087 Closed in the default model.

26. MAR06974
   [protein] + lysine => [protein]-L-lysine + H2O  (cytosol)

27. MAR06975, EC 2.1.1.43
   [protein]-L-lysine + SAM => [protein]-N6-methyl-L-lysine + H+ + SAH  (cytosol)
   Genes: (KMT2C and KMT2B) or (KMT2C and KMT2D) or KMT2E or SETD1A or SUV39H1 or DOT1L or NSD2 or KMT5B or ASH1L or KMT2A or KMT5C or SETDB2 or SETD1B or SETDB1 or SETD7 or NSD3 or SUV39H2 or NSD1 or SETMAR or EHMT1 or SETD2 or KMT5A or SMYD3 or EHMT2

28. MAR06976, EC 2.1.1.43
   [protein]-N6-methyl-L-lysine + SAM => [protein]-N6,N6-dimethyl-L-lysine + H+ + SAH  (cytosol)
   Genes: (KMT2C and KMT2B) or (KMT2C and KMT2D) or KMT2E or SETD1A or SUV39H1 or DOT1L or NSD2 or KMT5B or ASH1L or KMT2A or KMT5C or SETDB2 or SETD1B or SETDB1 or SETD7 or NSD3 or SUV39H2 or NSD1 or SETMAR or EHMT1 or SETD2 or KMT5A or SMYD3 or EHMT2

29. MAR06977, EC 2.1.1.43
   [protein]-N6,N6-dimethyl-L-lysine + SAM => [protein]-N6,N6,N6-trimethyl-L-lysine + H+ + SAH  (cytosol)
   Genes: (KMT2C and KMT2B) or (KMT2C and KMT2D) or KMT2E or SETD1A or SUV39H1 or DOT1L or NSD2 or KMT5B or ASH1L or KMT2A or KMT5C or SETDB2 or SETD1B or SETDB1 or SETD7 or NSD3 or SUV39H2 or NSD1 or SETMAR or EHMT1 or SETD2 or KMT5A or SMYD3 or EHMT2

30. MAR06978, EC 3.4.21.89, 3.4.-.-
   [protein]-N6,N6,N6-trimethyl-L-lysine + H2O => [protein] + H+ + N6,N6,N6-trimethyl-L-lysine  (cytosol)
   Genes: SPCS1 and SPCS2 and SPCS3 and SEC11A and SEC11C

31. Formation of Homocitrulline, EC 2.1.3.8
   carbamoyl-phosphate + lysine <=> H+ + Pi + Homocitrulline  (cytosol)
   Evidence: PMID 21962087

32. Acetylation of Lysine
   acetyl-CoA + lysine => CoA + H+ + Acetyl-L-Lysine  (mitochondria)
   Evidence: PMID 21962087 Closed in the default model.

33. MAR04288, EC 1.5.1.8
   AKG + H+ + lysine + NADPH => H2O + NADP+ + saccharopine  (mitochondria)
   Genes: AASS Closed in the default model.

34. MAR04667, EC 1.5.1.9
   H2O + NAD+ + saccharopine => 2-aminoadipate 6-semialdehyde + glutamate + H+ + NADH  (mitochondria)
   Genes: AASS or SCCPDH
   Evidence: PMID 235294, 4774398 Closed in the default model.

35. MAR04739, EC 1.2.1.31
   2-aminoadipate 6-semialdehyde + H2O + NAD+ => 2 H+ + L-2-aminoadipate + NADH  (mitochondria)
   Genes: ALDH7A1 Closed in the default model.

36. MAR04597, EC 2.6.1.39
   2-oxoadipate + glutamate => AKG + L-2-aminoadipate  (mitochondria)
   Genes: AADAT
   Evidence: PMID 8087205 Closed in the default model.

37. MAR04668, EC 1.5.1.10
   H2O + NADP+ + saccharopine => 2-aminoadipate 6-semialdehyde + glutamate + H+ + NADPH  (mitochondria)
   Genes: AASS
   Evidence: PMID 2117549 Closed in the default model.

Genes: DLD, OGDH, DLST, AASS, AADAT, DHTKD1, OGDHL, SCCPDH, ALDH7A1, KMT2C, KMT2B, KMT2D, KMT2E, SETD1A, SUV39H1, DOT1L, NSD2, KMT5B, ASH1L, KMT2A, KMT5C, SETDB2, SETD1B, SETDB1, SETD7, NSD3, SUV39H2, NSD1, SETMAR, EHMT1, SETD2, KMT5A, SMYD3, EHMT2, SPCS1, SPCS2, SPCS3, SEC11A, SEC11C, TMLHE, SHMT2, ALDH9A1, BBOX1, PIPOX, EZH2, EZH1

Subsystem: Lysine metabolism